Bacteroides coprophilus DSM 18228 (cgj-tang/MAMBO_MCMC_run): Threonine and Lysine Metabolism
Organism: Phocaeicola coprophilus DSM 18228 = JCM 13818
9 reactions and 10 genes.
The model file names no subsystems; reactions are grouped by the subsystem or pathway that their identifiers have in BiGG, VMH, KEGG or MetaCyc, so a group may be only a fragment of its pathway.

reaction | equation | compartment | EC | gene rule | PMID
L-2-amino-3-oxobutanoate decarboxylation (spontaneous) | L-2-amino-3-oxobutanoic acid + H+ => ammonioacetone + CO2 | cytosol | 1.1.1.381 | - | -
diaminopimelate epimerase | LL-2,6-Diaminoheptanedioate <=> meso-2,6-Diaminoheptanedioate | cytosol | 5.1.1.7 | 547042.5.peg.2680 [g175] | -
diaminopimelate decarboxylase | meso-2,6-Diaminoheptanedioate + H+ => CO2 + L-lysinium(1+) | cytosol | 4.1.1.20 | 547042.5.peg.998 [g174] | -
homoserine dehydrogenase (NADPH) | L-homoserine + NADP+ <=> L-Aspartate 4-semialdehyde + H+ + NADPH | cytosol | 1.1.1.3 | 547042.5.peg.2827 [g111] | -
aspartate-semialdehyde dehydrogenase | L-Aspartate 4-semialdehyde + NADP+ + phosphate <=> 4-Phospho-L-aspartate + H+ + NADPH | cytosol | 1.2.1.11 | 547042.5.peg.1907 [g105] | -
dihydrodipicolinate synthase | L-Aspartate 4-semialdehyde + pyruvate => 2,3-Dihydrodipicolinate + 2 H2O + H+ | cytosol | 4.3.3.7 | 547042.5.peg.2235 [g189] or 547042.5.peg.2236 [g190] | -
dihydrodipicolinate reductase (NADPH) | 2,3-Dihydrodipicolinate + H+ + NADPH => NADP+ + 2,3,4,5-Tetrahydrodipicolinate | cytosol | 1.3.1.26 | 547042.5.peg.117 [g188] | -
homoserine kinase | ATP + L-homoserine => ADP + H+ + O-phosphonato-L-homoserine(2-) | cytosol | 2.7.1.39 | 547042.5.peg.2828 [g313] or 547042.5.peg.919 [g314] | -
threonine synthase | H2O + O-phosphonato-L-homoserine(2-) => phosphate + L-threonine | cytosol | 4.2.3.1 | 547042.5.peg.2829 [g542] | -

Genes: 547042.5.peg.1907, 547042.5.peg.998, 547042.5.peg.2680, 547042.5.peg.117, 547042.5.peg.2235, 547042.5.peg.2236, 547042.5.peg.2827, 547042.5.peg.2828, 547042.5.peg.919, 547042.5.peg.2829